One subsystem of AGORA2 Bacillus cereus VD156, a genome-scale metabolic model of Bacillus cereus VD156, version 2.01: 3 reactions and 8 genes.

reaction | equation | compartment | EC | gene rule | PMID
geranyl-diphosphate diphosphate-lyase [(3R)-linalool-forming] | Geranyl diphosphate + Water ⇌ (3R)-Linalool + Diphosphate | cytosol | - | WP_000684765.1 or IK7_RS20825 | -
geranial:NAD+ oxidoreductase | Water + Nicotinamide adenine dinucleotide + trans-Citral ⇌ Geranic acid + 2 proton + Nicotinamide adenine dinucleotide - reduced | cytosol | - | IK7_RS09505 or WP_000414846.1 or WP_000591692.1 or IK7_RS16590 | -
3-hydroxy-5-methylhex-4-enoyl-CoA:NAD+ oxidoreductase | 3-Hydroxy-5-methylhex-4-enoyl-CoA + Nicotinamide adenine dinucleotide ⇌ 5-Methyl-3-oxo-4-hexenoyl-CoA + proton + Nicotinamide adenine dinucleotide - reduced | cytosol | - | WP_000486394.1 or IK7_RS02765 | -

Genes: WP_000684765.1, IK7_RS20825, IK7_RS09505, WP_000414846.1, WP_000591692.1, IK7_RS16590, WP_000486394.1, IK7_RS02765

Subsystem: Geraniol degradation